Alanine, aspartate and glutamate metabolism in Branchiibius sp. NY16-3462-2
Subsystem of 1807500.0 (lanl/friendlyNets), a genome-scale metabolic model of Branchiibius sp. NY16-3462-2. It holds 19 reactions and 24 genes.
The model file names no subsystems; reactions are grouped by the subsystem or pathway that their identifiers have in BiGG, VMH, KEGG or MetaCyc, so a group may be only a fragment of its pathway.

1. Carbon-dioxide:ammonia ligase (ADP-forming,carbamate-phosphorylating), EC 6.3.4.16, 6.3.4.16-
   H2O + 2 ATP + CO2 + NH3 -> Carbamoylphosphate + 2 ADP + Phosphate + 3 H+  (cytosol)
   Genes: KYH44276.1

2. L-aspartate 4-carboxy-lyase (L-alanine-forming), EC 4.1.1.12
   L-Aspartate + H+ -> CO2 + L-Alanine  (cytosol)
   Genes: KYH45099.1

3. L-Alanine:2-oxoglutarate aminotransferase, EC 2.6.1.2
   2-Oxoglutarate + L-Alanine <-> Pyruvate + L-Glutamate  (cytosol)
   Genes: KYH44544.1

4. L-Alanine:NAD+ oxidoreductase (deaminating), EC 1.4.1.1
   H2O + NAD + L-Alanine <-> NADH + NH3 + Pyruvate + H+  (cytosol)
   Genes: KYH44617.1

5. 4-aminobutyrate transaminase (pyruvate dependent), EC 2.6.1.-, 2.6.1.19, 2.6.1.96
   Pyruvate + GABA -> L-Alanine + 4-Oxobutanoate  (cytosol)

6. Succinate-semialdehyde:NADP+ oxidoreductase, EC 1.2.1.16, 1.2.1.79
   4-Oxobutanoate + H2O + NADP -> Succinate + NADPH + 2 H+  (cytosol)
   Genes: KYH43183.1

7. 4-Aminobutanoate:2-oxoglutarate aminotransferase, EC 2.6.1.19
   GABA + 2-Oxoglutarate <-> L-Glutamate + 4-Oxobutanoate  (cytosol)
   Genes: KYH45897.1

8. L-glutamine:D-fructose-6-phosphate isomerase (deaminating), EC 2.6.1.16
   L-Glutamine + D-fructose-6-phosphate <-> L-Glutamate + D-Glucosamine phosphate  (cytosol)
   Genes: KYH45318.1

9. L-Glutamate:NAD+ oxidoreductase (deaminating), EC 1.4.1.2, 1.4.1.3, 1.4.1.4
   H2O + NAD + L-Glutamate <-> NADH + NH3 + 2-Oxoglutarate + H+  (cytosol)
   Genes: KYH45561.1

10. L-Glutamate:NADP+ oxidoreductase (deaminating), EC 1.4.1.3, 1.4.1.4
   H2O + NADP + L-Glutamate <-> NADPH + NH3 + 2-Oxoglutarate + H+  (cytosol)
   Genes: KYH44329.1 or KYH44330.1

11. L-Aspartate:2-oxoglutarate aminotransferase, EC 2.6.1.1
   2-Oxoglutarate + L-Aspartate <-> L-Glutamate + Oxaloacetate  (cytosol)
   Genes: KYH44249.1 or KYH43212.1 or KYH45247.1

12. L-Glutamate:ammonia ligase (ADP-forming), EC 6.3.1.2
   ATP + NH3 + L-Glutamate -> ADP + Phosphate + L-Glutamine + H+  (cytosol)
   Genes: KYH43993.1 or KYH43643.1

13. L-Glutamine amidohydrolase, EC 3.5.1.2, 3.5.1.38, 6.3.5.4
   H2O + L-Glutamine -> NH3 + L-Glutamate  (cytosol)
   Genes: KYH44301.1 or KYH44300.1 or KYH43367.1 or KYH45932.1

14. L-glutamate 1-carboxy-lyase (4-aminobutanoate-forming), EC 4.1.1.15
   L-Glutamate + H+ -> CO2 + GABA  (cytosol)
   Genes: KYH46318.1

15. L-Glutamate:NADP+ oxidoreductase (transaminating), EC 1.4.1.13
   NADP + 2 L-Glutamate <-> NADPH + 2-Oxoglutarate + L-Glutamine + H+  (cytosol)
   Genes: KYH44330.1 and KYH44329.1

16. (S)-1-pyrroline-5-carboxylate:NADP+ oxidoreductase, EC 1.5.1.12
   2 H2O + NADP + 1-Pyrroline-5-carboxylate <-> NADPH + L-Glutamate + H+  (cytosol)
   Genes: KYH44675.1

17. L-Citrulline:L-aspartate ligase (AMP-forming), EC 6.3.4.5
   Citrulline + ATP + L-Aspartate -> PPi + AMP + 2 H+ + L-Argininosuccinate  (cytosol)
   Genes: KYH44280.1

18. 2-(Nomega-L-arginino)succinate arginine-lyase (fumarate-forming), EC 4.3.2.1
   L-Argininosuccinate <-> L-Arginine + Fumarate  (cytosol)
   Genes: KYH43616.1

19. L-Aspartate ammonia-lyase, EC 3.5.1.38, 4.3.1.1
   L-Aspartate <-> NH3 + Fumarate  (cytosol)
   Genes: KYH44505.1

Genes: KYH43183.1, KYH44544.1, KYH43616.1, KYH45318.1, KYH45561.1, KYH45897.1, KYH43993.1, KYH43643.1, KYH44276.1, KYH44301.1, KYH44300.1, KYH43367.1, KYH45932.1, KYH44329.1, KYH44330.1, KYH44617.1, KYH44249.1, KYH43212.1, KYH45247.1, KYH45099.1, KYH46318.1, KYH44280.1, KYH44505.1, KYH44675.1